Valine, leucine, and isoleucine metabolism in an organism or community that the file does not name
Subsystem of AP022324 (sDiegoMart/coralme), a genome-scale metabolic model of an organism or community that the file does not name. It holds 17 reactions and 13 genes.
The model file names no subsystems; reactions are grouped by the subsystem or pathway that their identifiers have in BiGG, VMH, KEGG or MetaCyc, so a group may be only a fragment of its pathway.

- H2O + (S)-3-Hydroxyisobutyryl-CoA → H+ + CoA + 3-Hydroxy-2-methylpropanoate in the cytosol. 3-hydroxyisobutyryl-CoA hydrolase (EC 3.1.2.4), no gene assigned.
- H+ + 2 Pyruvate → CO2 + (S)-2-Acetolactate in the cytosol. Acetolactate synthase (EC 2.2.1.6), encoded by G_PA14_09820 or (G_PA14_62150 and G_PA14_62160).
- NADP+ + (R)-2,3-Dihydroxy-3-methylbutanoate ⇌ H+ + NADPH + (S)-2-Acetolactate in the cytosol. Ketol-acid reductoisomerase (2,3-dihydroxy-3-methylbutanoate) (EC 1.1.1.383, 1.1.1.86), encoded by G_PA14_62130.
- O2 + 2 Isobutyryl-CoA → 2 H2O + 2 2-Methylprop-2-enoyl-CoA in the cytosol. Acyl CoA dehydrogenase  isobutyryl CoA (EC 1.3.99.2), encoded by G_PA14_31540.
- (R)-2,3-Dihydroxy-3-methylbutanoate → H2O + 3-Methyl-2-oxobutanoate in the cytosol. Dihydroxy-acid dehydratase (2,3-dihydroxy-3-methylbutanoate) (EC 4.2.1.9), encoded by G_PA14_04630.
- H2O + 3-Methyl-2-oxobutanoate + Acetyl-CoA → H+ + CoA + 3-Carboxy-3-hydroxy-4-methylpentanoate in the cytosol. 2-isopropylmalate synthase (EC 2.3.3.13), encoded by G_PA14_15030.
- H2O + 2-Isopropylmaleate ⇌ 3-Carboxy-3-hydroxy-4-methylpentanoate in the cytosol. 2-isopropylmalate hydratase (EC 4.2.1.33, 4.2.1.35), encoded by G_PA14_23750 and G_PA14_23760.
- 2-Oxoglutarate + L-Valine ⇌ L-Glutamate + 3-Methyl-2-oxobutanoate in the cytosol. Valine transaminase (EC 2.6.1.42, 2.6.1.6), encoded by G_PA14_66260.
- 2-Oxoglutarate + L-Isoleucine ⇌ L-Glutamate + (S)-3-Methyl-2-oxopentanoate in the cytosol. Isoleucine transaminase (EC 2.6.1.42), encoded by G_PA14_66260.
- L-Glutamate + 4-Methyl-2-oxopentanoate → 2-Oxoglutarate + L-Leucine in the cytosol. Leucine transaminase (irreversible) (EC 2.6.1.42, 2.6.1.6, 2.6.1.67), encoded by G_PA14_66260.
- NAD+ + 3-Carboxy-2-hydroxy-4-methylpentanoate → H+ + NADH + 3-Carboxy-4-methyl-2-oxopentanoate in the cytosol. 3-isopropylmalate dehydrogenase (EC 1.1.1.85), encoded by G_PA14_23790.
- H+ + 3-Carboxy-4-methyl-2-oxopentanoate → CO2 + 4-Methyl-2-oxopentanoate in the cytosol. 2-Oxo-4-methyl-3-carboxypentanoate decarboxylation (EC 1.1.1.85), encoded by G_PA_s0001.
- 3-Carboxy-2-hydroxy-4-methylpentanoate ⇌ H2O + 2-Isopropylmaleate in the cytosol. 3-isopropylmalate dehydratase (EC 4.2.1.33, 4.2.1.35), encoded by G_PA14_23750 and G_PA14_23760.
- L-Threonine → Ammonium + 2-Oxobutanoate in the cytosol. L-threonine deaminase (EC 4.3.1.19), encoded by G_PA14_04320 or G_PA14_04320.
- H+ + Pyruvate + 2-Oxobutanoate → CO2 + (S)-2-Aceto-2-hydroxybutanoate in the cytosol. 2-aceto-2-hydroxybutanoate synthase (EC 2.2.1.6), encoded by G_PA14_09820 or (G_PA14_62150 and G_PA14_62160).
- H+ + NADPH + (S)-2-Aceto-2-hydroxybutanoate ⇌ NADP+ + (R)-2,3-Dihydroxy-3-methylpentanoate in the cytosol. Ketol-acid reductoisomerase (2-Acetolactate) (EC 1.1.1.86), encoded by G_PA14_62130.
- (R)-2,3-Dihydroxy-3-methylpentanoate → H2O + (S)-3-Methyl-2-oxopentanoate in the cytosol. Dihydroxy-acid dehydratase (2,3-dihydroxy-3-methylpentanoate) (EC 4.2.1.9, 4.2.1.96), encoded by G_PA14_04630.

Genes: G_PA14_09820, G_PA14_62150, G_PA14_62160, G_PA14_31540, G_PA14_04630, G_PA14_66260, G_PA14_23790, G_PA14_23750, G_PA14_23760, G_PA14_15030, G_PA14_62130, G_PA_s0001, G_PA14_04320